# Pentose phosphate pathway - Capnocytophaga sp. oral taxon 323
KEGG pathway col00030
Organism: Capnocytophaga sp. oral taxon 323 (Prokaryotes > Bacteria > Bacteroidota > Capnocytophaga)
Projected from a reference pathway through KEGG orthologs, so not all of it need apply to this organism.
Class: Metabolism > Carbohydrate metabolism

[Pentose phosphate pathway, non-oxidative phase, fructose-6P => ribose-5P (module M00007, complete in this genome)]
Step 1: D-Fructose 6-phosphate + D-Glyceraldehyde 3-phosphate <=> D-Erythrose 4-phosphate + D-Xylulose 5-phosphate (R01067, EC 2.2.1.1). Catalysed by transketolase: AM608_00280, AM608_02620.
Step 2: D-Erythrose 4-phosphate + D-Fructose 6-phosphate <=> Sedoheptulose 7-phosphate + D-Glyceraldehyde 3-phosphate. Sedoheptulose 7-phosphate + D-Glyceraldehyde 3-phosphate <=> D-Erythrose 4-phosphate + D-Fructose 6-phosphate (R08575, EC 2.2.1.2). Catalysed by transaldolase: AM608_06190.
Step 3: Sedoheptulose 7-phosphate + D-Glyceraldehyde 3-phosphate <=> D-Ribose 5-phosphate + D-Xylulose 5-phosphate (R01641, EC 2.2.1.1). Catalysed by transketolase: AM608_00280, AM608_02620.
Step 4: D-Xylulose 5-phosphate <=> D-Ribulose 5-phosphate. D-Ribulose 5-phosphate <=> D-Xylulose 5-phosphate (R01529, EC 5.1.3.1). Catalysed by ribulose-phosphate 3-epimerase: AM608_05205.
Step 5: D-Ribulose 5-phosphate <=> D-Ribose 5-phosphate. D-Ribose 5-phosphate <=> D-Ribulose 5-phosphate (R01056, EC 5.3.1.6). Catalysed by ribose 5-phosphate isomerase B: AM608_07480.

[Pentose phosphate pathway (Pentose phosphate cycle) (module M00004, partly present)]
Step 1: beta-D-Glucose 6-phosphate => D-Glucono-1,5-lactone 6-phosphate. Reaction R02736 or R10907. No gene is listed for this step.
Step 2: D-Glucono-1,5-lactone 6-phosphate => 6-Phospho-D-gluconate. D-Glucono-1,5-lactone 6-phosphate + H2O <=> 6-Phospho-D-gluconate (R02035, EC 3.1.1.31). Catalysed by 6-phosphogluconolactonase: AM608_05765.
Step 3: 6-Phospho-D-gluconate => D-Ribulose 5-phosphate. Reaction R01528 or R10221. No gene is listed for this step.
Step 4: D-Ribulose 5-phosphate <=> D-Xylulose 5-phosphate. Reaction R01529 (AM608_05205), as in step 4 of module M00007.
Step 5: From the product of step 3: D-Ribulose 5-phosphate <=> D-Ribose 5-phosphate. Reaction R01056 (AM608_07480), as in step 5 of module M00007.
Step 6: D-Ribose 5-phosphate + D-Xylulose 5-phosphate <=> Sedoheptulose 7-phosphate + D-Glyceraldehyde 3-phosphate. Reaction R01641 (AM608_00280, AM608_02620), as in step 3 of module M00007.
Step 7: Sedoheptulose 7-phosphate + D-Glyceraldehyde 3-phosphate <=> D-Erythrose 4-phosphate + D-Fructose 6-phosphate. Reaction R08575 (AM608_06190), as in step 2 of module M00007.
Step 8: D-Erythrose 4-phosphate + D-Xylulose 5-phosphate <=> D-Fructose 6-phosphate + D-Glyceraldehyde 3-phosphate. Reaction R01067 (AM608_00280, AM608_02620), as in step 1 of module M00007.
Step 9: D-Fructose 6-phosphate <=> alpha-D-Glucose 6-phosphate. alpha-D-Glucose 6-phosphate <=> D-Fructose 6-phosphate (R13199, EC 5.3.1.9). Catalysed by glucose-6-phosphate isomerase: pgi (AM608_07655).
Step 10: alpha-D-Glucose 6-phosphate <=> beta-D-Glucose 6-phosphate (R02739, EC 5.3.1.9). Catalysed by glucose-6-phosphate isomerase: pgi.

[Formaldehyde assimilation, ribulose monophosphate pathway (module M00345, partly present)]
Step 1: D-Ribulose 5-phosphate + Formaldehyde <=> D-arabino-Hex-3-ulose 6-phosphate. Reaction R05338. No gene is listed for this step.
Step 2: D-arabino-Hex-3-ulose 6-phosphate <=> D-Fructose 6-phosphate. Reaction R05339. No gene is listed for this step.
Step 3: D-Fructose 6-phosphate => D-Fructose 1,6-bisphosphate. ATP + D-Fructose 6-phosphate <=> ADP + D-Fructose 1,6-bisphosphate (R00756, EC 2.7.1.11). Catalysed by 6-phosphofructokinase 1: AM608_00515.
Step 4: D-Fructose 1,6-bisphosphate <=> D-Glyceraldehyde 3-phosphate. D-Fructose 1,6-bisphosphate <=> Glycerone phosphate + D-Glyceraldehyde 3-phosphate (R01068, EC 4.1.2.13). Catalysed by fructose-bisphosphate aldolase, class I: AM608_08305; fructose-bisphosphate aldolase, class II: AM608_04130.

[Further reactions]
- D-Ribose 5-phosphate <=> 5-Phospho-alpha-D-ribose 1-diphosphate. ATP + D-Ribose 5-phosphate <=> AMP + 5-Phospho-alpha-D-ribose 1-diphosphate (R01049, EC 2.7.6.1). Catalysed by ribose-phosphate pyrophosphokinase: AM608_01575.
- D-Glyceraldehyde 3-phosphate => 3-Phospho-D-glycerate. D-Glyceraldehyde 3-phosphate + NADP+ + H2O <=> 3-Phospho-D-glycerate + NADPH + H+ (R01058, EC 1.2.1.9). Catalysed by glyceraldehyde-3-phosphate dehydrogenase (NADP+): AM608_10570.
- D-Fructose 1,6-bisphosphate => D-Fructose 6-phosphate. D-Fructose 1,6-bisphosphate + H2O <=> D-Fructose 6-phosphate + Orthophosphate (R00762, EC 3.1.3.11). Catalysed by fructose-1,6-bisphosphatase I: AM608_09580.
- alpha-D-Glucose 6-phosphate <=> beta-D-Fructose 6-phosphate (R02740, EC 5.3.1.9). Catalysed by glucose-6-phosphate isomerase: pgi.
- 2-Deoxy-D-ribose 5-phosphate <=> D-Glyceraldehyde 3-phosphate. 2-Deoxy-D-ribose 5-phosphate <=> D-Glyceraldehyde 3-phosphate + Acetaldehyde (R01066, EC 4.1.2.4). Catalysed by deoxyribose-phosphate aldolase: AM608_10905.

[Modules complete in this genome]
- PRPP biosynthesis, ribose-5P => PRPP (M00005)
- Pentose phosphate pathway, non-oxidative phase, fructose-6P => ribose-5P (M00007)
